Organism: Saccharomyces cerevisiae
Category: Metabolic

Summary
The biosynthesis of cardiolipin (CL) begins in the endoplasmic reticulum. Glycerone phosphate interacts with an NADPH resulting in the release of NADP and glycerol 3-phosphate. Glycerol 3-phosphate reacts with glycerol-3-phosphate O-acyltransferase resulting in the release of 1-acyl-sn-glycerol 3-phosphate (lysophosphatidic acid or LysoPA). The resulting compound reacts with an acyl-CoA via lysophosphatidate acyltransferase, resulting in the release of a phosphatidic acid (PA or 1,2-diacyl-sn-glycerol 3-phosphate). Phosphatidic acid is transported to the mitochondrial outer membrane. Once in, it gets transported into the mitochondrial inner membrane. The phosphatidic acid reacts with cytidine triphosphate through a phosphatidate cytidyltransferase resulting in the release of a CDP-diacylglycerol (CDP-DG). The resulting compound reacts with a glycerol 3-phosphate through a CDP-diacylglycerol-glycerol-3-phosphate 3-phosphatidyltransferase resulting in the release of cytidine monophosphate and phosphatidylglycerophosphate (PGP). PGP reacts with phosphatidylglycerophosphatase GEP4 resulting in the release of phosphatidylglycerol (PG). PG reacts with a CDP-DG through a cardiolipin synthase resulting in the release of CL and cytidine monophosphate. Cardiolipin remodelling begins with the removal of an acyl chain to form 1-monolysocardiolipin (1-MLCL) via the lipase Cld1p. This is followed by the enzyme Taz1p transferring an acyl chain from a phospholipid (e.g. phosphatidylcholine) to reform cardiolipin.

Proteins
Glycerol-3-phosphate O-acyltransferase 2 (GPT2, P36148); Glycerol-3-phosphate O-acyltransferase 1 (SCT1, P32784); acyl-CoA:lyso-phospholipid acyltransferase (ALE1, Q08548); Probable 1-acyl-sn-glycerol-3-phosphate acyltransferase (SLC1, P33333); Lipase 4 (TGL4, P36165); Lysophosphatidic acid:oleoyl-CoA acyltransferase 1 (LOA1, Q06508); Lipase 5 (TGL5, Q12043); CDP-diacylglycerol--glycerol-3-phosphate 3-phosphatidyltransferase (PGS1, P25578); Phosphatidate cytidylyltransferase, mitochondrial (TAM41, P53230); Phosphatidylglycerophosphatase GEP4, mitochondrial (GEP4, P38812); Protein UPS1, mitochondrial (UPS1, Q05776); Mitochondrial distribution and morphology protein 34 (MDM34, P53083); Phosphatidate cytidylyltransferase (CDS1, P38221); Mitochondrial distribution and morphology protein 35 (MDM35, O60200); Maintenance of mitochondrial morphology protein 1 (MMM1, P41800); Mitochondrial distribution and morphology protein 10 (MDM10, P18409); Mitochondrial distribution and morphology protein 12 (MDM12, Q92328); Cardiolipin synthase (CMP-forming) (CRD1, Q07560); lipase Cldp1 (CENPK1137D_3078, N1P9W4); transacylase Taz1p (CENPK1137D_1833, N1NWI7)

Metabolites
(2E)-Hexadecenoyl-CoA; 1-MLCL(0:0/16:0/16:0/16:0); 1-palmitoylglycerol 3-phosphate; 2-MLCL(16:0/16:0/16:0/0:0); CDP-DG(14:1(11Z)/16:1(9Z)); CDP-DG(16:1(11Z)/18:1(9Z)); CL(14:1(11Z)/16:1(9Z)/16:1(11Z)/18:1(9Z)); Coenzyme A; Cytidine monophosphate; Cytidine triphosphate; Glycerol 3-phosphate; Glycerone phosphate; Hydrogen Ion; NADP; NADPH; PA(14:1(11Z)/16:1(9Z)); PG(14:1(11Z)/16:1(9Z)); PGP(14:1(11Z)/16:1(9Z)); Palmityl-CoA; Phosphate; Pyrophosphate; Water

Reactions and transport
1. Hydrogen Ion + Glycerone phosphate + NADPH => NADP + Glycerol 3-phosphate
2. (2E)-Hexadecenoyl-CoA + Glycerol 3-phosphate => Coenzyme A + 1-palmitoylglycerol 3-phosphate; catalyst: Glycerol-3-phosphate O-acyltransferase (GPT2, SCT1)
3. Palmityl-CoA + 1-palmitoylglycerol 3-phosphate => Coenzyme A + PA(14:1(11Z)/16:1(9Z)); catalyst: oleoyl-CoA: lysophosphatidate acyltransferase (LOA1, ALE1, TGL4, SLC1, TGL5)
4. Transport: PA(14:1(11Z)/16:1(9Z)) [Mitochondrial Outer Membrane] => PA(14:1(11Z)/16:1(9Z)) [Inner Membrane]; transporter: Ups1/Mdm35p heterodimer (UPS1, MDM35)
5. Transport: PA(14:1(11Z)/16:1(9Z)) [Endoplasmic Reticulum] => PA(14:1(11Z)/16:1(9Z)) [Mitochondrial Outer Membrane]; transporter: ERMES COMPLEX (MMM1, MDM12, MDM10, MDM34)
6. Cytidine triphosphate + Hydrogen Ion + PA(14:1(11Z)/16:1(9Z)) => CDP-DG(14:1(11Z)/16:1(9Z)) + Pyrophosphate; catalyst: Phosphatidate cytidylyltransferase (CDS1, TAM41); EC 2.7.7.41
7. CDP-DG(14:1(11Z)/16:1(9Z)) + Glycerol 3-phosphate => Cytidine monophosphate + Hydrogen Ion + PGP(14:1(11Z)/16:1(9Z)); catalyst: CDP-diacylglycerol--glycerol-3-phosphate 3-phosphatidyltransferase (PGS1); EC 2.7.8.5
8. Water + PGP(14:1(11Z)/16:1(9Z)) => PG(14:1(11Z)/16:1(9Z)) + Phosphate; catalyst: Phosphatidylglycerophosphatase GEP4, mitochondrial (GEP4); EC 3.1.3.27
9. PG(14:1(11Z)/16:1(9Z)) + CDP-DG(16:1(11Z)/18:1(9Z)) => Cytidine monophosphate + CL(14:1(11Z)/16:1(9Z)/16:1(11Z)/18:1(9Z)) + Hydrogen Ion; catalyst: Cardiolipin synthase (CMP-forming) (CRD1); EC 2.7.8.41
10. CL(14:1(11Z)/16:1(9Z)/16:1(11Z)/18:1(9Z)) => CL(14:1(11Z)/16:1(9Z)/16:1(11Z)/18:1(9Z)) (the change is not specified)
11. CL(14:1(11Z)/16:1(9Z)/16:1(11Z)/18:1(9Z)) => 1-MLCL(0:0/16:0/16:0/16:0); catalyst: lipase Cldp1 (CENPK1137D_3078)
12. 1-MLCL(0:0/16:0/16:0/16:0) => 2-MLCL(16:0/16:0/16:0/0:0)
13. 2-MLCL(16:0/16:0/16:0/0:0) => 2-MLCL(16:0/16:0/16:0/0:0) (the change is not specified)
14. 2-MLCL(16:0/16:0/16:0/0:0) => CL(14:1(11Z)/16:1(9Z)/16:1(11Z)/18:1(9Z)); catalyst: transacylase Taz1p (CENPK1137D_1833)

Pathway: Cardiolipin Biosynthesis CL(14:1(11Z)/16:1(9Z)/16:1(11Z)/18:1(9Z)) (SMP0009297, PW010155)